One subsystem of iRJ1321_auto (svooss/iSO1949_N_oceanica-GEM), a genome-scale metabolic model of an organism or community that the file does not name: 14 reactions and 12 genes.

- H+ + 2 Pyruvate => CO2 + (S)-2-Acetolactate in the cytoplasm. acetolactate synthase (EC 2.2.1.6), encoded by Naga_1Chloroplast14.
- H+ + 2 Pyruvate => CO2 + (S)-2-Acetolactate in the chloroplast. acetolactate synthase (EC 2.2.1.6), encoded by Naga_1Chloroplast14.
- Adenosine 5-triphosphate + Pantothenic acid => H+ + Adenosine 5-diphosphate + D-4-Phosphopantothenate in the cytoplasm. pantothenate kinase (EC 2.7.1.33), encoded by Naga_100005g58.
- L-Cysteine + Cytidine 5-triphosphate + D-4-Phosphopantothenate => H+ + Diphosphate + Cytidine-5-monophosphate + N-[(R)-4-Phosphopantothenoyl]-L-cysteine in the cytoplasm. phosphopantothenate---cysteine ligase (EC 6.3.2.5), encoded by Naga_100027g32.
- H+ + N-[(R)-4-Phosphopantothenoyl]-L-cysteine => CO2 + Pantetheine 4-phosphate in the cytoplasm. phosphopantothenoylcysteine decarboxylase (EC 4.1.1.36), encoded by Naga_100093g19.
- H+ + Adenosine 5-triphosphate + Pantetheine 4-phosphate <=> Diphosphate + Dephosphocoenzyme A in the cytoplasm. pantetheine-phosphate adenylyltransferase (EC 2.7.7.3), encoded by Naga_100098g10.
- Adenosine 5-triphosphate + Dephosphocoenzyme A => H+ + Adenosine 5-diphosphate + CoA in the cytoplasm. dephospho-coa kinase (EC 2.7.1.24), encoded by Naga_101699g2 or Naga_101418g2 or Naga_100098g10 or Naga_100004g90.
- Adenosine 5-triphosphate + Pantothenic acid => Adenosine 5-diphosphate + H+ + D-4-Phosphopantothenate in the mitochondrion. pantothenate kinase (EC 2.7.1.33), encoded by Naga_100005g58.
- L-Cysteine + Cytidine 5-triphosphate + D-4-Phosphopantothenate => H+ + Diphosphate + Cytidine-5-monophosphate + N-[(R)-4-Phosphopantothenoyl]-L-cysteine in the mitochondrion. phosphopantothenate---cysteine ligase (EC 6.3.2.5), encoded by Naga_100027g32.
- H+ + N-[(R)-4-Phosphopantothenoyl]-L-cysteine => CO2 + Pantetheine 4-phosphate in the mitochondrion. phosphopantothenoylcysteine decarboxylase (EC 4.1.1.36), encoded by Naga_100093g19.
- Adenosine 5-triphosphate + H+ + Pantetheine 4-phosphate <=> Diphosphate + Dephosphocoenzyme A in the mitochondrion. pantetheine-phosphate adenylyltransferase (EC 2.7.7.3), encoded by Naga_100098g10.
- H2O + 3-Methyl-2-oxobutanoic acid + (6R)-5,10-Methylenetetrahydrofolate => Tetrahydrofolate + 2-Dehydropantoate in the cytoplasm. 3-methyl-2-oxobutanoate hydroxymethyltransferase (EC 2.1.2.11), encoded by Naga_100006g74.
- H2O + (6R)-5,10-Methylenetetrahydrofolate + 3-Methyl-2-oxobutanoic acid => Tetrahydrofolate + 2-Dehydropantoate in the mitochondrion. 3-methyl-2-oxobutanoate hydroxymethyltransferase (EC 2.1.2.11), encoded by Naga_100006g74.
- H+ + Reduced nicotinamide adenine dinucleotide phosphate + 2-Dehydropantoate => NADP+ + (R)-Pantoate in the mitochondrion. 2-dehydropantoate 2-reductase (EC 1.1.1.169), encoded by Naga_100450g1 or Naga_100064g18 or Naga_101328g2.

Genes: Naga_100098g10, Naga_1Chloroplast14, Naga_101699g2, Naga_101418g2, Naga_100004g90, Naga_100450g1, Naga_100064g18, Naga_101328g2, Naga_100005g58, Naga_100006g74, Naga_100027g32, Naga_100093g19

Subsystem: Metabolism of cofactors and vitamins: Pantothenate and CoA biosynthesis